D-Alanine metabolism in Corynebacterium pseudotuberculosis (strain I19)
Subsystem of Path2Models BMID000000142662, a genome-scale metabolic model of Corynebacterium pseudotuberculosis (strain I19). It holds 2 reactions and 2 genes.
The model assigns no subsystems; reactions are grouped by the KEGG pathway of their KEGG reaction, so a group may be only a fragment of its pathway. Arrows are two-way because the pipeline did not curate directions.

1. D-alanine:D-alanine ligase (ADP-forming) (MNXR614_i), EC 6.3.2.4
   H(+) + D-alanyl-D-alanine + ADP + phosphate <-> 2 D-alanine zwitterion + ATP  (intracellular)
   Genes: CpI19_0915
   KEGG R01150

2. alanine racemase (MNXR626_i), EC 5.1.1.1
   D-alanine zwitterion <-> L-alanine zwitterion  (intracellular)
   Genes: CpI19_0413
   KEGG R00401